Butirosin and neomycin biosynthesis in Macaca mulatta
Subsystem of Path2Models BMID000000140466, a genome-scale metabolic model of Macaca mulatta. It holds 1 reaction and 5 genes.
The model assigns no subsystems; reactions are grouped by the KEGG pathway of their KEGG reaction, so a group may be only a fragment of its pathway. Arrows are two-way because the pipeline did not curate directions.

1. ATP:D-glucose 6-phosphotransferase (MNXR2720_i), EC 2.7.1.1, 2.7.1.2
   H(+) + beta-D-glucose 6-phosphate(2-) + ADP <=> ATP + D-glucopyranose  (intracellular)
   Genes: HK3 or HK2 or HK1 or HKDC1 or GCK
   KEGG R00299